filtered-Reactions.tbl (DriesClose/Validation-PaRMMoSaHN): mevalonate pathway III (archaea)
Organism: an organism or community that the file does not name
6 reactions and 4 genes.

1. Acetyl-CoA:acetyl-CoA C-acetyltransferase (rxn00178_c0), EC 2.3.1.16, 2.3.1.9
   2 Acetyl-CoA ⇌ CoA + Acetoacetyl-CoA  (cytosol)
   Genes: KDHFCO_04870

2. acetyl-CoA:acetoacetyl-CoA C-acetyltransferase (thioester-hydrolysing, carboxymethyl-forming) (rxn01454_c0), EC 2.3.3.10, 4.1.3.5
   H2O + Acetyl-CoA + Acetoacetyl-CoA → H+ + CoA + HMG-CoA  (cytosol)
   Genes: KDHFCO_04865

3. (R)-Mevalonate:NADP+ oxidoreductase (CoA acylating) (rxn01501_c0), EC 1.1.1.34
   2 H+ + 2 NADPH + HMG-CoA → 2 NADP + CoA + Mevalonic acid  (cytosol)
   Genes: KDHFCO_04875

4. Isopentenyl-diphosphate delta3-delta2-isomerase (rxn00830_c0), EC 5.3.3.2
   Isopentenyldiphosphate ⇌ DMAPP  (cytosol)
   Genes: KDHFCO_02235

5. butanoyl-CoA:acetyl-CoA C-butanoyltransferase (rxn00874_c0), EC 2.3.1.9, 2.3.1.16
   Acetyl-CoA + Butyryl-CoA ⇌ CoA + 3-Oxohexanoyl-CoA  (cytosol)
   Genes: KDHFCO_04870

6. Isopentenyl phosphate isomerase (rxn13773_c0), EC 5.3.3.2
   Isopentenyl phosphate ⇌ DMAP  (cytosol)
   Genes: KDHFCO_02235

Genes: KDHFCO_04870, KDHFCO_02235, KDHFCO_04865, KDHFCO_04875